S84_minglc_871_04-11-2021 (andreas-wagner-uzh/community-assembly-2022): Folate biosynthesis
Organism: an organism or community that the file does not name
7 reactions.
The model file names no subsystems; reactions are grouped by the subsystem or pathway that their identifiers have in BiGG, VMH, KEGG or MetaCyc, so a group may be only a fragment of its pathway.

reaction | equation | compartment | EC | gene rule | PMID
R04620: 2-Amino-4-hydroxy-6-(erythro-1,2,3-trihydroxypropyl) | 3 H2O + ahdt => 3 Phosphate + dhnpt | cytosol | - | - | -
R03504: 2-Amino-4-hydroxy-6-(D-erythro-1,2,3-trihydroxypropyl)-7,8- | dhnpt => gcald + 6-hydroxymethyl dihydropterin | cytosol | - | - | -
R03066: 2-Amino-4-hydroxy-6-hydroxymethyl-7,8-dihydropteridine:4- | 4abz + 6-hydroxymethyl dihydropterin => H2O + dhpt | cytosol | - | - | -
R04285: 6-Lactoyl-5,6,7,8-tetrahydropterin:NADP+ 2'-oxidoreductase | NADPH + H+ + 6-Pyruvoyltetrahydropterin => NADP + 6-Lactoyl-5,6,7,8-tetrahydropterin | cytosol | - | - | -
R01813: Tetrahydrobiopterin:NADP+ oxidoreductase | NADPH + H+ + 6-Lactoyl-5,6,7,8-tetrahydropterin => NADP + Tetrahydrobiopterin | cytosol | - | - | -
R05046: Formamidopyrimidine nucleoside triphosphate 7,8-8,9-dihydrolase | H2O + Formamidopyrimidine nucleoside triphosphate => for + 2,5-Diaminopyrimidine nucleoside triphosphate | cytosol | - | - | -
R05048: GTP 7,8-8,9-dihydrolase | 2,5-Diaminopyrimidine nucleoside triphosphate => 2,5-Diamino-6-(5'-triphosphoryl-3',4'-trihydroxy-2'-oxopentyl)- amino-4-oxopyrimidine | cytosol | - | - | -